Phenylalanine, tyrosine and tryptophan biosynthesis - Yersinia enterocolitica subsp. palearctica 105.5R(r) (serotype:O:9)
KEGG pathway yep00400
Organism: Yersinia enterocolitica subsp. palearctica 105.5R(r) (serotype:O:9) (Prokaryotes > Bacteria > Enterobacteria > Yersinia)
Derived from the reference map by orthology, which does not show that the pathway is active here.
Class: Metabolism > Amino acid metabolism

Shikimate pathway, phosphoenolpyruvate + erythrose-4P => chorismate (module M00022, complete in this genome)
(1) Phosphoenolpyruvate + D-Erythrose 4-phosphate => 2-Dehydro-3-deoxy-D-arabino-heptonate 7-phosphate. Phosphoenolpyruvate + D-Erythrose 4-phosphate + H2O <=> 2-Dehydro-3-deoxy-D-arabino-heptonate 7-phosphate + Orthophosphate (R01826, EC 2.5.1.54). Catalysed by 3-deoxy-7-phosphoheptulonate synthase: YE105_C2015, YE105_C1313, YE105_C0664.
(2) 2-Dehydro-3-deoxy-D-arabino-heptonate 7-phosphate => 3-Dehydroquinate. 2-Dehydro-3-deoxy-D-arabino-heptonate 7-phosphate <=> 3-Dehydroquinate + Orthophosphate (R03083, EC 4.2.3.4). Catalysed by 3-dehydroquinate synthase: YE105_C3689.
(3) 3-Dehydroquinate <=> 3-Dehydroshikimate. 3-Dehydroquinate <=> 3-Dehydroshikimate + H2O (R03084, EC 4.2.1.10). Catalysed by 3-dehydroquinate dehydratase II: YE105_C3532.
(4) 3-Dehydroshikimate <=> Shikimate. Shikimate + NADP+ <=> 3-Dehydroshikimate + NADPH + H+ (R02413, EC 1.1.1.25). Catalysed by shikimate dehydrogenase: YE105_C3602.
(5) Shikimate => Shikimate 3-phosphate. ATP + Shikimate <=> ADP + Shikimate 3-phosphate (R02412, EC 2.7.1.71). Catalysed by shikimate kinase: YE105_C3690, YE105_C1078.
(6) Shikimate 3-phosphate <=> 5-O-(1-Carboxyvinyl)-3-phosphoshikimate. Phosphoenolpyruvate + Shikimate 3-phosphate <=> Orthophosphate + 5-O-(1-Carboxyvinyl)-3-phosphoshikimate (R03460, EC 2.5.1.19). Catalysed by 3-phosphoshikimate 1-carboxyvinyltransferase: YE105_C2586.
(7) 5-O-(1-Carboxyvinyl)-3-phosphoshikimate => Chorismate. 5-O-(1-Carboxyvinyl)-3-phosphoshikimate <=> Chorismate + Orthophosphate (R01714, EC 4.2.3.5). Catalysed by chorismate synthase: YE105_C2825.

Tryptophan biosynthesis, chorismate => tryptophan (module M00023, complete in this genome)
(1) Chorismate => Anthranilate. Chorismate + Ammonia <=> Anthranilate + Pyruvate + H2O (R00985, EC 4.1.3.27). Catalysed by anthranilate synthase component I: YE105_C2255; anthranilate synthase component II: YE105_C2256. Alternatively: Chorismate + L-Glutamine <=> Anthranilate + Pyruvate + L-Glutamate (R00986, EC 4.1.3.27). Catalysed by anthranilate synthase component I: YE105_C2255; anthranilate synthase component II: YE105_C2256.
(2) Anthranilate <=> N-(5-Phospho-D-ribosyl)anthranilate. N-(5-Phospho-D-ribosyl)anthranilate + Diphosphate <=> Anthranilate + 5-Phospho-alpha-D-ribose 1-diphosphate (R01073, EC 2.4.2.18). Catalysed by anthranilate phosphoribosyltransferase: YE105_C2257.
(3) N-(5-Phospho-D-ribosyl)anthranilate <=> 1-(2-Carboxyphenylamino)-1-deoxy-D-ribulose 5-phosphate (R03509, EC 5.3.1.24). Catalysed by indole-3-glycerol phosphate synthase / phosphoribosylanthranilate isomerase: YE105_C2258.
(4) 1-(2-Carboxyphenylamino)-1-deoxy-D-ribulose 5-phosphate <=> Indoleglycerol phosphate. 1-(2-Carboxyphenylamino)-1-deoxy-D-ribulose 5-phosphate <=> Indoleglycerol phosphate + CO2 + H2O (R03508, EC 4.1.1.48). Catalysed by indole-3-glycerol phosphate synthase / phosphoribosylanthranilate isomerase: YE105_C2258.
(5) Indoleglycerol phosphate <=> L-Tryptophan. L-Serine + Indoleglycerol phosphate <=> L-Tryptophan + D-Glyceraldehyde 3-phosphate + H2O (R02722, EC 4.2.1.20). Catalysed by tryptophan synthase alpha chain: YE105_C2260; tryptophan synthase beta chain: YE105_C2259.

Phenylalanine biosynthesis, chorismate => phenylpyruvate => phenylalanine (module M00024, complete in this genome)
(1) Chorismate <=> Prephenate (R01715, EC 5.4.99.5). Catalysed by chorismate mutase / prephenate dehydratase: YE105_C0662; chorismate mutase / prephenate dehydrogenase: YE105_C0663.
(2) Prephenate => Phenylpyruvate. Prephenate <=> Phenylpyruvate + H2O + CO2 (R01373, EC 4.2.1.51). Catalysed by chorismate mutase / prephenate dehydratase: YE105_C0662.
(3) Phenylpyruvate <=> L-Phenylalanine. L-Phenylalanine + 2-Oxoglutarate <=> Phenylpyruvate + L-Glutamate (R00694, EC 2.6.1.1, 2.6.1.57, 2.6.1.9). Catalysed by aspartate aminotransferase: YE105_C2564; histidinol-phosphate aminotransferase: YE105_C0710, YE105_C1518; aromatic-amino-acid transaminase: YE105_C3564.

Tyrosine biosynthesis, chorismate => HPP => tyrosine (module M00025, complete in this genome)
(1) Chorismate <=> Prephenate. Reaction R01715 (YE105_C0662, YE105_C0663), as in step 1 of module M00024.
(2) Prephenate <=> 3-(4-Hydroxyphenyl)pyruvate. Prephenate + NAD+ <=> 3-(4-Hydroxyphenyl)pyruvate + CO2 + NADH + H+ (R01728, EC 1.3.1.12). Catalysed by chorismate mutase / prephenate dehydrogenase: YE105_C0663.
(3) 3-(4-Hydroxyphenyl)pyruvate <=> L-Tyrosine. L-Tyrosine + 2-Oxoglutarate <=> 3-(4-Hydroxyphenyl)pyruvate + L-Glutamate (R00734, EC 2.6.1.1, 2.6.1.57, 2.6.1.9). Catalysed by aspartate aminotransferase: YE105_C2564; histidinol-phosphate aminotransferase: YE105_C0710, YE105_C1518; aromatic-amino-acid transaminase: YE105_C3564.

Further reactions
- Prephenate => L-Arogenate. Oxaloacetate + L-Arogenate <=> L-Aspartate + Prephenate (R01731, EC 2.6.1.57). Catalysed by aromatic-amino-acid transaminase: YE105_C3564.
- L-Arogenate => L-Phenylalanine. L-Arogenate <=> L-Phenylalanine + H2O + CO2 (R00691, EC 4.2.1.51). Catalysed by chorismate mutase / prephenate dehydratase: YE105_C0662.
- Indoleglycerol phosphate <=> Indole. Indoleglycerol phosphate <=> Indole + D-Glyceraldehyde 3-phosphate (R02340, EC 4.2.1.20). Catalysed by tryptophan synthase alpha chain: YE105_C2260; tryptophan synthase beta chain: YE105_C2259.
- Indole => L-Tryptophan. L-Serine + Indole <=> L-Tryptophan + H2O (R00674, EC 4.2.1.20). Catalysed by tryptophan synthase alpha chain: YE105_C2260; tryptophan synthase beta chain: YE105_C2259.

Modules complete in this genome
- Shikimate pathway, phosphoenolpyruvate + erythrose-4P => chorismate (M00022)
- Tryptophan biosynthesis, chorismate => tryptophan (M00023)
- Phenylalanine biosynthesis, chorismate => phenylpyruvate => phenylalanine (M00024)
- Tyrosine biosynthesis, chorismate => HPP => tyrosine (M00025)
